AGORA2 Cutibacterium acnes HL078PA1: Fructose and mannose metabolism
Organism: Cutibacterium acnes HL078PA1
19 reactions and 47 genes.

reaction | equation | compartment | EC | gene rule | PMID
A6PT: ATP:D-allose 6-phosphotransferase | D-Allose + ATP <-> ADP + D-Allose 6-phosphate + H+ | cytosol | - | WP_002520522.1 | -
DF2PP: D-Fructose 2-phosphate phosphatase | beta-D-Fructose 2-phosphate + H2O <-> D-Fructose + H+ + phosphate | cytosol | - | WP_032496928.1 | -
HEX7: Hexokinase (D-Fructose:ATP) | ATP + D-Fructose -> ADP + D-Fructose 6-phosphate + H+ | cytosol | 2.7.1.1, 2.7.1.4 | - | -
ADP1P: ADP:D-fructose-6-phosphate 1-phosphotransferase | ADP + D-Fructose 6-phosphate <-> AMP + D-Fructose 1,6-bisphosphate + H+ | cytosol | - | WP_002515739.1 or HMPREF9569_RS07835 | -
MAN6PI: Mannose-6-Phosphate Isomerase | D-Mannose 6-phosphate <-> D-Fructose 6-phosphate | cytosol | 5.3.1.8 | (HMPREF9569_RS11025 or HMPREF9569_RS07790 or HMPREF9569_RS09850) or (WP_002515893.1 or WP_002520050.1) | -
KHK: Ketohexokinase | ATP + D-Fructose -> ADP + D-Fructose 1-phosphate + H+ | cytosol | 2.7.1.3 | HMPREF9569_RS00510 | -
FBA2: D-Fructose 1-Phosphate D-Glyceraldehyde-3-Phosphate-Lyase | D-Fructose 1-phosphate <-> Dihydroxyacetone phosphate + D-Glyceraldehyde | cytosol | 4.1.2.13 | HMPREF9569_RS11275 | -
TRIOK: Triokinase | ATP + D-Glyceraldehyde -> ADP + Glyceraldehyde 3-phosphate + H+ | cytosol | 2.7.1.28 | HMPREF9569_RS07965 or HMPREF9569_RS08925 or HMPREF9569_RS0111990 or HMPREF9569_RS0112025 or HMPREF9569_RS06965 or HMPREF9569_RS12625 or HMPREF9569_RS00010 or HMPREF9569_RS07495 or HMPREF9569_RS07465 or HMPREF9569_RS02565 or HMPREF9569_RS02920 or HMPREF9569_RS02615 or HMPREF9569_RS0111955 or HMPREF9569_RS02630 or HMPREF9569_RS03750 or HMPREF9569_RS12495 or HMPREF9569_RS05495 | -
XYLI2: xylose isomerase | D-glucose <-> D-Fructose | cytosol | 5.3.1.5 | HMPREF9569_RS10765 or WP_002516362.1 | -
ETLPT: ATP:erythritol 4-phosphotransferase | ATP + Erythritol <-> ADP + D-Erythritol 4-phosphate | cytosol | - | WP_002543683.1 or HMPREF9569_RS07520 | -
FBP26: Fructose-2, 6-Bisphosphate 2-Phosphatase | beta-D-fructofuranose 2,6-bisphosphate(4-) + H2O -> D-Fructose 6-phosphate + phosphate | cytosol | 3.1.3.46 | HMPREF9569_RS10945 or HMPREF9569_RS10940 or HMPREF9569_RS10935 | -
FCI: L-fucose isomerase | L-fucose <-> L-fuculose | cytosol | 5.3.1.25 | WP_015588689.1 or HMPREF9569_RS01455 or HMPREF9569_RS01460 | -
FK: Fucokinase | ATP + L-fucose -> ADP + L-Fucose 1-phosphate + H+ | cytosol | 2.7.1.52 | WP_002517521.1 or HMPREF9569_RS08450 | -
MAN1PT: mannose-1-phosphate guanylyltransferase | GTP + H+ + D-Mannose 1-phosphate -> GDP-alpha-D-mannose(2-) + Diphosphate | cytosol | 2.7.7.13 | (HMPREF9569_RS01055 or WP_002516532.1) or (WP_002516532.1 or HMPREF9569_RS01055) | -
MNLOR: mannitol:NAD+ 1-oxidoreductase | D-Mannitol + NAD+ <-> H+ + D-Mannose + NADH | cytosol | - | WP_002543677.1 | -
HEX4: Hexokinase (D-Mannose:ATP) | ATP + D-Mannose -> ADP + H+ + D-Mannose 6-phosphate | cytosol | 2.7.1.1, 2.7.1.7 | - | -
PMANM: Phosphomannomutase | D-Mannose 1-phosphate <-> D-Mannose 6-phosphate | cytosol | 5.4.2.8 | WP_002516528.1 | -
SBTD_D2: D-Sorbitol Dehydrogenase (D-Fructose Producing) | NAD+ + D-glucitol -> D-Fructose + H+ + NADH | cytosol | 1.1.1.14, 1.1.1.15 | HMPREF9569_RS02855 | -
SCALDOR: salicylaldehyde:NAD+ oxidoreductase | H2O + NAD+ + Salicylaldehyde <-> 2 H+ + NADH + Salicylic acid, o-Hydroxybenzoic acid | cytosol | - | HMPREF9569_RS09270 or WP_011183651.1 | -